AGORA2 Streptococcus sobrinus TCI 53: Glutathione metabolism
Organism: Streptococcus sobrinus TCI 53
4 reactions and 4 genes.

1. Alanyl Aminopeptidase (Cys-Gly), EC 3.4.11.1, 3.4.11.2, 3.4.11.23, 3.4.13.-, 3.4.13.18
   L-cysteinylglycine + H2O -> L-cysteine + Glycine  (cytosol)
   Genes: K15_RS0106890 or K15_RS0101635

2. Gamma-Glutamylcysteine Synthetase, EC 6.3.2.2
   ATP + L-cysteine + L-glutamate -> ADP + gamma-L-Glutamyl-L-cysteine + H+ + phosphate  (cytosol)
   Genes: K15_RS0102030

3. Glutathione Synthetase, EC 6.3.2.3
   ATP + gamma-L-Glutamyl-L-cysteine + Glycine -> ADP + Reduced glutathione + H+ + phosphate  (cytosol)
   Genes: K15_RS0102030

4. glutathione disulfide reductase, EC 1.8.1.7
   2 Reduced glutathione + NADP+ <-> Oxidized glutathione + H+ + NADPH  (cytosol)
   Genes: K15_RS0100885